Organism: Homo sapiens
Category: Metabolic

Description
A triglyceride (TG, triacylglycerol, TAG, or triacylglyceride) is an ester derived from glycerol and three fatty acids. Triglycerides are the main constituents of body fat in humans and other animals, as well as vegetable fat. They are also present in the blood to enable the bidirectional transference of adipose fat and blood glucose from the liver, and are a major component of human skin oils. (Wikipedia) De novo biosynthesis of triglycerides is also known as the phosphatidic acid pathway, and it is mainly associated with the liver and adipose tissue. All membrane-localized enzymes are coloured dark green in the image. First, dihydroxyacetone phosphate (or glycerone phosphate) from glycolysis is used by the cytosolic enzyme glycerol-3-phosphate dehydrogenase [NAD(+)] to synthesize sn-glycerol 3-phosphate. Second, the mitochondrial outer membrane enzyme glycerol-3-phosphate acyltransferase esterifies an acyl-group to the sn-1 position of sn-glycerol 3-phosphate to form 1-acyl-sn-glycerol 3-phosphate (lysophosphatidic acid or LPA). The next three steps are localized to the endoplasmic reticulum membrane. The enzyme 1-acyl-sn-glycerol-3-phosphate acyltransferase converts LPA into phosphatidic acid (1,2-diacyl-sn-glycerol 3-phosphate) by esterifying an acyl-group to the sn-2 position of the glycerol backbone. Next, magnesium-dependent phosphatidate phosphatase catalyzes the conversion of phosphatidic acid into diacylglycerol. Last, the enzyme diacylglycerol O-acyltransferase synthesizes triacylglycerol from diacylglycerol and a fatty acyl-CoA.

Proteins
Glycerol-3-phosphate acyltransferase 1, mitochondrial (GPAM, Q9HCL2); Glycerol-3-phosphate dehydrogenase [NAD(+)], cytoplasmic (GPD1, P21695); 1-acyl-sn-glycerol-3-phosphate acyltransferase alpha (AGPAT1, Q99943); Diacylglycerol O-acyltransferase 1 (DGAT1, O75907); Phosphatidate phosphatase LPIN1 (LPIN1, Q14693)

Metabolites
Anteisoheptadecanoyl-CoA; Coenzyme A; DG(8:0/a-17:0/0:0); Dihydroxyacetone phosphate; Glycerol 3-phosphate; Hydrogen Ion; Isoeicosanoyl-CoA; LPA(8:0/0:0); NAD; NADH; Octanoyl-CoA; PA(8:0/a-17:0); Phosphate; TG(8:0/a-17:0/i-20:0); Water

Steps
1. NADH + Dihydroxyacetone phosphate + Hydrogen Ion => NAD + Glycerol 3-phosphate; enzyme: Glycerol-3-phosphate dehydrogenase [NAD(+)], cytoplasmic (GPD1)
2. Octanoyl-CoA + Glycerol 3-phosphate => Coenzyme A + LPA(8:0/0:0); enzyme: Glycerol-3-phosphate acyltransferase 1, mitochondrial (GPAM)
3. LPA(8:0/0:0) + Anteisoheptadecanoyl-CoA => Coenzyme A + PA(8:0/a-17:0); enzyme: 1-acyl-sn-glycerol-3-phosphate acyltransferase alpha (AGPAT1)
4. PA(8:0/a-17:0) + Water => DG(8:0/a-17:0/0:0) + Phosphate; enzyme: Phosphatidate phosphatase LPIN1 (LPIN1)
5. DG(8:0/a-17:0/0:0) + Isoeicosanoyl-CoA => Coenzyme A + TG(8:0/a-17:0/i-20:0); enzyme: Diacylglycerol O-acyltransferase 1 (DGAT1)

Linked pathways
Glycolysis via Dihydroxyacetone phosphate

References
PMID 18238778, PMID 21873652, PMID 16214399, PMID 8944226, PMID 24549054, PMID 7772607, PMID 14702039, PMID 17974005

Pathway: De Novo Triacylglycerol Biosynthesis TG(8:0/a-17:0/i-20:0) (SMP0037455, PW038358)